One subsystem of 2702.330 (emmamglass/Gardnerella_Pangenome), a genome-scale metabolic model of Gardnerella vaginalis: 11 reactions and 2 genes.
The model file names no subsystems; reactions are grouped by the subsystem or pathway that their identifiers have in BiGG, VMH, KEGG or MetaCyc, so a group may be only a fragment of its pathway.
The model names genes by KEGG entries, such as sper:EW093_07135. These are probably homologs, not this organism's own genes.

1. rxn11714, EC 3.1.2.2
   (5Z,8Z,11Z,14Z,17Z)-Icosapentaenoyl-CoA + H2O => Eicosapentaenoic acid + CoA + H+  (cytosol)
   Genes: sper:EW093_07135

2. rxn11717, EC 3.1.2.2
   8,11,14-Icosatrienoyl-CoA + H2O => 8,11,14-Icosatrienoate + CoA + H+  (cytosol)
   Genes: sper:EW093_07135

3. Arachidoyl-Coa Hydrolase, EC 3.1.2.2
   Icosanoyl-CoA + H2O => Arachidic acid + CoA + H+  (cytosol)
   Genes: sper:EW093_07135

4. Oleoyl-CoA hydrolase, EC 3.1.2.-, 3.1.2.2
   Oleoyl-CoA + H2O => Oleate + CoA + H+  (cytosol)
   Genes: sper:EW093_07135

5. rxn11713, EC 3.1.2.2
   alpha-Linolenoyl-CoA + H2O => Linolenate + CoA + H+  (cytosol)
   Genes: sper:EW093_07135

6. Stearoyl-CoA hydrolase, EC 3.1.2.2
   strcoa + H2O => ocdca + CoA + H+  (cytosol)
   Genes: sper:EW093_07135

7. rxn11715, EC 3.1.2.2
   (4Z,7Z,10Z,13Z,16Z,19Z)-Docosahexaenoyl-CoA + H2O => Docosahexaenoic acid + CoA + H+  (cytosol)
   Genes: sper:EW093_07135

8. LINOLEOYL-RXN, EC 3.1.2.-, 3.1.2.2
   Linoleoyl-CoA + H2O => Linoleate + CoA + H+  (cytosol)
   Genes: sper:EW093_07135

9. rxn11716, EC 3.1.2.2
   gamma-Linolenoyl-CoA + H2O => Gamolenic acid + CoA + H+  (cytosol)
   Genes: sper:EW093_07135

10. R08183, EC 3.1.2.2
   Arachidonyl-CoA + H2O => Arachidonate + CoA + H+  (cytosol)
   Genes: sper:EW093_07135

11. rxn07573, EC 1.1.1.-
   3-Oxostearoyl-CoA + NADPH + H+ <=> 3-Hydroxystearoyl-CoA + NADP  (cytosol)
   Genes: gvh:HMPREF9231_0565

Genes: sper:EW093_07135, gvh:HMPREF9231_0565

Subsystem: Biosynthesis of unsaturated fatty acids